Transport, extracellular in Enterococcus faecalis 7330245 2 (part 1 of 2)
Subsystem of AGORA2 Enterococcus faecalis 7330245 2, a genome-scale metabolic model of Enterococcus faecalis 7330245 2, version 2.01. It holds 164 reactions and 184 genes.

reaction | equation | compartment | EC | gene rule | PMID
1,5-Diaminopentane (cadaverine) export | 1,5-Diaminopentane [cytosol] => 1,5-Diaminopentane [extracellular space] | several | - | - | -
2-Oxobutanoate transport via proton symport, reversible | 2-Oxobutanoate [extracellular space] + proton [extracellular space] <=> 2-Oxobutanoate [cytosol] + proton [cytosol] | several | - | - | -
4-aminobenzoic acid transport via proton symport | 4-Aminobenzoate [extracellular space] + proton [extracellular space] => 4-Aminobenzoate [cytosol] + proton [cytosol] | several | - | - | -
5-Fluorouracil transport via Faciliated Diffusion | 5-Fluorouracil [extracellular space] <=> 5-Fluorouracil [cytosol] | several | - | - | -
Acetaldehyde Reversible Transport | Acetaldehyde [extracellular space] <=> Acetaldehyde [cytosol] | several | - | - | -
N-acetylglucosamine transport via proton symport irreversible | N-acetyl-D-glucosamine [extracellular space] + proton [extracellular space] => N-acetyl-D-glucosamine [cytosol] + proton [cytosol] | several | - | - | -
N-Acetyl-D-glucosamine transport via PEP:Pyr PTS | N-acetyl-D-glucosamine [extracellular space] + Phosphoenolpyruvate [cytosol] => N-acetyl-D-glucosamine 6-phosphate(2-) [cytosol] + Pyruvate [cytosol] | several | 2.7.1.69 | Q9U_RS06520 and unknown gene and (Q9U_RS08320 or Q9U_RS08315 or Q9U_RS11065) and (Q9U_RS08320 or Q9U_RS08315 or Q9U_RS11065) | -
Transport of Pyruvate Reversible via Proton Symport | proton [extracellular space] + Pyruvate [extracellular space] <=> proton [cytosol] + Pyruvate [cytosol] | several | - | - | -
R acetoin diffusion | (R)-Acetoin [extracellular space] <=> (R)-Acetoin [cytosol] | several | - | - | -
acetate transporter | Acetate [extracellular space] <=> Acetate [cytosol] | several | - | - | -
adenine transport in via proton symport | Adenine [extracellular space] + proton [extracellular space] => Adenine [cytosol] + proton [cytosol] | several | - | - | -
Adenosine Transport Cnt3 | Adenosine [extracellular space] + proton [extracellular space] <=> Adenosine [cytosol] + proton [cytosol] | several | - | - | -
Adenosylcobalamin transport via ABC system | Adenosylcobalamin [extracellular space] + ATP [cytosol] + Water [cytosol] => Adenosylcobalamin [cytosol] + ADP [cytosol] + proton [cytosol] + hydrogenphosphate [cytosol] | several | - | 1151200.3.1637_54.peg or 1151200.3.1638_56.peg or 1151200.3.1639_55.peg | -
L-alanyl-L-aspartate transport via ABC system | L-alanyl-L-aspartate [extracellular space] + ATP [cytosol] + Water [cytosol] => ADP [cytosol] + L-alanyl-L-aspartate [cytosol] + proton [cytosol] + hydrogenphosphate [cytosol] | several | - | (Q9U_RS07480 or Q9U_RS17475) or (Q9U_RS07470 or Q9U_RS17465) or (Q9U_RS17480 or Q9U_RS07475) or (Q9U_RS17370 or Q9U_RS17460 or Q9U_RS09110 or Q9U_RS11055 or Q9U_RS06985 or Q9U_RS17175 or Q9U_RS07455 or Q9U_RS12425 or Q9U_RS15645 or Q9U_RS04220) | -
L-alanyl-L-glutamine transport via ABC system | L-alanyl-L-glutamine [extracellular space] + ATP [cytosol] + Water [cytosol] => ADP [cytosol] + L-alanyl-L-glutamine [cytosol] + proton [cytosol] + hydrogenphosphate [cytosol] | several | - | (Q9U_RS17475 or Q9U_RS07480) or (Q9U_RS17465 or Q9U_RS07470) or (Q9U_RS07475 or Q9U_RS17480) or (Q9U_RS17460 or Q9U_RS17370 or Q9U_RS09110 or Q9U_RS11055 or Q9U_RS06985 or Q9U_RS07455 or Q9U_RS17175 or Q9U_RS12425 or Q9U_RS15645 or Q9U_RS04220) | -
L-alanyl-L-glutamate transport via ABC system | L-alanyl-L-glutamate [extracellular space] + ATP [cytosol] + Water [cytosol] => ADP [cytosol] + L-alanyl-L-glutamate [cytosol] + proton [cytosol] + hydrogenphosphate [cytosol] | several | - | (Q9U_RS07480 or Q9U_RS17475) or (Q9U_RS07470 or Q9U_RS17465) or (Q9U_RS07475 or Q9U_RS17480) or (Q9U_RS04220 or Q9U_RS12425 or Q9U_RS15645 or Q9U_RS11055 or Q9U_RS06985 or Q9U_RS07455 or Q9U_RS17175 or Q9U_RS17460 or Q9U_RS17370 or Q9U_RS09110) | -
L-alanylglycine transport via ABC system | L-alanylglycine [extracellular space] + ATP [cytosol] + Water [cytosol] => ADP [cytosol] + L-alanylglycine [cytosol] + proton [cytosol] + hydrogenphosphate [cytosol] | several | - | (Q9U_RS17475 or Q9U_RS07480) or (Q9U_RS07470 or Q9U_RS17465) or (Q9U_RS07475 or Q9U_RS17480) or (Q9U_RS06985 or Q9U_RS11055 or Q9U_RS17175 or Q9U_RS07455 or Q9U_RS17370 or Q9U_RS17460 or Q9U_RS09110 or Q9U_RS04220 or Q9U_RS12425 or Q9U_RS15645) | -
L-alanyl-L-histidine transport via ABC system | L-alanyl-L-histidine [extracellular space] + ATP [cytosol] + Water [cytosol] => ADP [cytosol] + L-alanyl-L-histidine [cytosol] + proton [cytosol] + hydrogenphosphate [cytosol] | several | - | (Q9U_RS07480 or Q9U_RS17475) or (Q9U_RS07470 or Q9U_RS17465) or (Q9U_RS07475 or Q9U_RS17480) or (Q9U_RS17175 or Q9U_RS07455 or Q9U_RS11055 or Q9U_RS06985 or Q9U_RS09110 or Q9U_RS17370 or Q9U_RS17460 or Q9U_RS04220 or Q9U_RS15645 or Q9U_RS12425) | -
L-alanyl-L-leucine transport via ABC system | L-alanyl-L-leucine [extracellular space] + ATP [cytosol] + Water [cytosol] => ADP [cytosol] + L-alanyl-L-leucine [cytosol] + proton [cytosol] + hydrogenphosphate [cytosol] | several | - | (Q9U_RS07480 or Q9U_RS17475) or (Q9U_RS07470 or Q9U_RS17465) or (Q9U_RS07475 or Q9U_RS17480) or (Q9U_RS17175 or Q9U_RS07455 or Q9U_RS11055 or Q9U_RS06985 or Q9U_RS09110 or Q9U_RS17370 or Q9U_RS17460 or Q9U_RS04220 or Q9U_RS15645 or Q9U_RS12425) | -
Transport of Alanine via Pat4 | L-alanine [extracellular space] <=> L-alanine [cytosol] | several | - | 1151200.3.1173.peg | -
L-alanyl-L-threonine transport via ABC system | L-alanyl-L-threonine [extracellular space] + ATP [cytosol] + Water [cytosol] => ADP [cytosol] + L-alanyl-L-threonine [cytosol] + proton [cytosol] + hydrogenphosphate [cytosol] | several | - | (Q9U_RS17475 or Q9U_RS07480) or (Q9U_RS17465 or Q9U_RS07470) or (Q9U_RS17480 or Q9U_RS07475) or (Q9U_RS15645 or Q9U_RS12425 or Q9U_RS04220 or Q9U_RS09110 or Q9U_RS17460 or Q9U_RS17370 or Q9U_RS07455 or Q9U_RS17175 or Q9U_RS06985 or Q9U_RS11055) | -
Allatoin transport in via proton symport | Allantoin [extracellular space] + proton [extracellular space] <=> Allantoin [cytosol] + proton [cytosol] | several | - | Q9U_RS18250 or Q9U_RS16980 | -
arbutin transport via PEP:Pyr PTS | Arbutin [extracellular space] + Phosphoenolpyruvate [cytosol] => Arbutin 6-phosphate [cytosol] + Pyruvate [cytosol] | several | - | unknown gene and (Q9U_RS05135 or Q9U_RS15055 or Q9U_RS11530) and (Q9U_RS11530 or Q9U_RS05135 or Q9U_RS15055) and (Q9U_RS15055 or Q9U_RS05135 or Q9U_RS11530) and Q9U_RS06520 | -
L-arabinose transport via ABC system | L-arabinose [extracellular space] + ATP [cytosol] + Water [cytosol] => ADP [cytosol] + L-arabinose [cytosol] + proton [cytosol] + hydrogenphosphate [cytosol] | several | 3.6.3.17 | (Q9U_RS13950 and Q9U_RS13945 and Q9U_RS13955) or Q9U_RS07610 | -
L arginine transport in via proton symport | L-arginine [extracellular space] + proton [extracellular space] => L-arginine [cytosol] + proton [cytosol] | several | - | - | -
Y+Lat2 Utilized Transport | L-arginine [extracellular space] + Ornithine [cytosol] <=> L-arginine [cytosol] + Ornithine [extracellular space] | several | - | 1151200.3.144.peg | -
arsenobetaine transport in via ABC system | Arsenobetaine [extracellular space] + ATP [cytosol] + Water [cytosol] => ADP [cytosol] + Arsenobetaine [cytosol] + proton [cytosol] + hydrogenphosphate [cytosol] | several | - | Q9U_RS15250 and Q9U_RS15245 and Q9U_RS15250 | -
L-asparagine reversible transport via proton symport | L-asparagine [extracellular space] + proton [extracellular space] <=> L-asparagine [cytosol] + proton [cytosol] | several | - | - | -
L-aspartate reversible transport via proton symport | L-aspartate [extracellular space] + proton [extracellular space] <=> L-aspartate [cytosol] + proton [cytosol] | several | - | - | -
Calcium transport via proton antiport, irreversible | calcium(2+) [extracellular space] + proton [cytosol] => calcium(2+) [cytosol] + proton [extracellular space] | several | - | - | -
Cob(1)alamin transport via ABC system | ATP [cytosol] + Cob(I)alamin [extracellular space] + Water [cytosol] => ADP [cytosol] + Cob(I)alamin [cytosol] + proton [cytosol] + hydrogenphosphate [cytosol] | several | 3.6.3.33 | Q9U_RS11675 and Q9U_RS11680 and Q9U_RS11685 and unknown gene | -
Cob(II)alamin transport via ABC system | ATP [cytosol] + Cob(II)alamin [extracellular space] + Water [cytosol] => ADP [cytosol] + Cob(II)alamin [cytosol] + proton [cytosol] + hydrogenphosphate [cytosol] | several | - | Q9U_RS11685 and Q9U_RS11680 and Q9U_RS11675 | -
cadmium transport out via ABC system | ATP [cytosol] + Cadmium [cytosol] + Water [cytosol] => ADP [cytosol] + Cadmium [extracellular space] + proton [cytosol] + hydrogenphosphate [cytosol] | several | 3.6.3.3, 3.6.3.46 | Q9U_RS07305 or Q9U_RS10865 or Q9U_RS15175 or Q9U_RS06745 | -
cellobiose transport via PEPPyr PTS | cellobiose [extracellular space] + Phosphoenolpyruvate [cytosol] => 6-Phospho-beta-D-glucosyl-(1,4)-D-glucose [cytosol] + Pyruvate [cytosol] | several | - | (Q9U_RS08715 and (Q9U_RS05240 or Q9U_RS08720 or Q9U_RS09600 or Q9U_RS07125 or Q9U_RS08690 or Q9U_RS11155)) or (Q9U_RS08710 or Q9U_RS12320 or Q9U_RS09595 or Q9U_RS08685) | -
L-cysteinylglycine transport via ABC system | ATP [cytosol] + L-cysteinylglycine [extracellular space] + Water [cytosol] => ADP [cytosol] + L-cysteinylglycine [cytosol] + proton [cytosol] + hydrogenphosphate [cytosol] | several | - | (Q9U_RS07480 or Q9U_RS17475) or (Q9U_RS17465 or Q9U_RS07470) or (Q9U_RS17480 or Q9U_RS07475) or (Q9U_RS09110 or Q9U_RS17370 or Q9U_RS17460 or Q9U_RS17175 or Q9U_RS07455 or Q9U_RS06985 or Q9U_RS11055 or Q9U_RS15645 or Q9U_RS12425 or Q9U_RS04220) | -
choline transport via ABC system | ATP [cytosol] + Choline [extracellular space] + Water [cytosol] => ADP [cytosol] + Choline [cytosol] + proton [cytosol] + hydrogenphosphate [cytosol] | several | - | Q9U_RS07260 and Q9U_RS07265 and Q9U_RS07255 and Q9U_RS07270 | -
Choline ABC transport | ATP [cytosol] + Choline sulfate [extracellular space] + Water [cytosol] => ADP [cytosol] + Choline sulfate [cytosol] + proton [cytosol] + hydrogenphosphate [cytosol] | several | - | Q9U_RS07260 and Q9U_RS07265 and Q9U_RS07255 and Q9U_RS07270 | -
citrate transport in via proton symport | Citrate [extracellular space] + proton [extracellular space] => Citrate [cytosol] + proton [cytosol] | several | - | - | -
CO2 Transporter via Diffusion | Carbon dioxide [extracellular space] <=> Carbon dioxide [cytosol] | several | - | - | -
cobalt transport in/out via permease (no H+) | Co2+ [cytosol] <=> Co2+ [extracellular space] | several | - | Q9U_RS08560 | -
L-carnitine transport via ABC system | ATP [cytosol] + L-Carnitine [extracellular space] + Water [cytosol] => ADP [cytosol] + L-Carnitine [cytosol] + proton [cytosol] + hydrogenphosphate [cytosol] | several | - | Q9U_RS07255 and Q9U_RS07265 and Q9U_RS07260 and Q9U_RS07270 | -
cytosine transport in via proton symport | cytosine [extracellular space] + proton [extracellular space] => cytosine [cytosol] + proton [cytosol] | several | - | Q9U_RS18250 | -
Crotono-betaine ABC transport | ATP [cytosol] + crotonobetaine [extracellular space] + Water [cytosol] => ADP [cytosol] + crotonobetaine [cytosol] + proton [cytosol] + hydrogenphosphate [cytosol] | several | - | Q9U_RS15250 and Q9U_RS15245 and Q9U_RS15250 | -
L-cysteine reversible transport via proton symport | L-cysteine [extracellular space] + proton [extracellular space] <=> L-cysteine [cytosol] + proton [cytosol] | several | - | - | -
Gemcitabine (2,2-difluorodeoxycytidine) Purine nucleoside ABC transporter | ATP [cytosol] + Gemcitabine [extracellular space] + Water [cytosol] => ADP [cytosol] + Gemcitabine [cytosol] + proton [cytosol] + hydrogenphosphate [cytosol] | several | - | 1151200.3.165_22.peg or 1151200.3.166_22.peg or 1151200.3.167_23.peg or 1151200.3.168_24.peg or 1151200.3.169_25.peg | -
2,2-Difluorodeoxyuridine export | 2,2-Difluorodeoxyuridine [cytosol] => 2,2-Difluorodeoxyuridine [extracellular space] | several | - | 1151200.3.165_22.peg or 1151200.3.166_22.peg or 1151200.3.167_23.peg or 1151200.3.168_24.peg or 1151200.3.169_25.peg | -
L-Dopa/Dopamine antiport | L-dopa [extracellular space] + Dopamine [cytosol] <=> L-dopa [cytosol] + Dopamine [extracellular space] | several | - | 1151200.3.452.peg | -
L-Dopa/Dopamine antiport via Na+ and proton | L-dopa [extracellular space] + Dopamine [cytosol] + proton [cytosol] + Sodium [extracellular space] <=> L-dopa [cytosol] + Dopamine [extracellular space] + proton [extracellular space] + Sodium [cytosol] | several | - | 1151200.3.453.peg | -
Deoxyribose transport via ABC system | ATP [cytosol] + 2-deoxy-D-ribose [extracellular space] + Water [cytosol] => ADP [cytosol] + 2-deoxy-D-ribose [cytosol] + proton [cytosol] + hydrogenphosphate [cytosol] | several | - | unknown gene and Q9U_RS16775 and unknown genes | -
Ethanolamine transport in via proton symport | Ethanolamine [extracellular space] + proton [extracellular space] => Ethanolamine [cytosol] + proton [cytosol] | several | - | Q9U_RS11585 | -
ethanol reversible transport via proton symport | Ethanol [extracellular space] + proton [extracellular space] <=> Ethanol [cytosol] + proton [cytosol] | several | - | - | -
5-fluorocytosine transport via Faciliated Diffusion | 5-Fluorocytosine [extracellular space] <=> 5-Fluorocytosine [cytosol] | several | - | - | -
iron (II) transport via ABC system | ATP [cytosol] + Fe2+ [extracellular space] + Water [cytosol] => ADP [cytosol] + Fe2+ [cytosol] + proton [cytosol] + hydrogenphosphate [cytosol] | several | - | Q9U_RS06110 | -
iron (III) transport via ABC system | ATP [cytosol] + Fe3+ [extracellular space] + Water [cytosol] => ADP [cytosol] + Fe3+ [cytosol] + proton [cytosol] + hydrogenphosphate [cytosol] | several | 3.6.3.30 | - | -
Ferrichrome transport via ABC module | ATP [cytosol] + Ferrichrome [extracellular space] + Water [cytosol] => ADP [cytosol] + Ferrichrome [cytosol] + proton [cytosol] + hydrogenphosphate [cytosol] | several | - | (Q9U_RS17380 and (Q9U_RS17385 or Q9U_RS17390) and Q9U_RS17375) or (unknown gene and Q9U_RS04625 and unknown genes | -
Folate Transport by ABCa11 | ATP [cytosol] + Folate [cytosol] + Water [cytosol] => ADP [cytosol] + Folate [extracellular space] + proton [cytosol] + hydrogenphosphate [cytosol] | several | - | 1151200.3.750_25.peg | -
Folate secretion | Folate [cytosol] => Folate [extracellular space] | several | - | - | -
formate transport in via proton symport | Formate [extracellular space] + proton [extracellular space] <=> Formate [cytosol] + proton [cytosol] | several | - | Q9U_RS17315 or Q9U_RS10795 | -
D-fructose transport via PEP:Pyr PTS | D-Fructose [extracellular space] + Phosphoenolpyruvate [cytosol] => D-Fructose 1-phosphate [cytosol] + Pyruvate [cytosol] | several | - | (Q9U_RS11080 or Q9U_RS06550 or Q9U_RS11090) and unknown gene and Q9U_RS06520 and (Q9U_RS11090 or Q9U_RS11080 or Q9U_RS06550) and (Q9U_RS11085 or Q9U_RS11080 or Q9U_RS06550 or Q9U_RS11090) | -
Transport of D-Fructose via Uniport | D-Fructose [extracellular space] <=> D-Fructose [cytosol] | several | - | - | -
Galactitol transport via PEP:Pyr PTS | galactitol [extracellular space] + Phosphoenolpyruvate [cytosol] => Galactitol 1-phosphate [cytosol] + Pyruvate [cytosol] | several | - | Q9U_RS06520 and unknown genes | -
D-galactose transport via ABC system | ATP [cytosol] + D-Galactose [extracellular space] + Water [cytosol] => ADP [cytosol] + D-Galactose [cytosol] + proton [cytosol] + hydrogenphosphate [cytosol] | several | 3.6.3.17 | - | -
D-glucosamine transport via PEP:Pyr PTS | D-Glucosamine [extracellular space] + Phosphoenolpyruvate [cytosol] => D-Glucosamine 6-phosphate [cytosol] + Pyruvate [cytosol] | several | - | unknown gene and Q9U_RS06520 | -
gbbtn[c] ABC transport | ATP [cytosol] + gamma-butyrobetaine [extracellular space] + Water [cytosol] => ADP [cytosol] + gamma-butyrobetaine [cytosol] + proton [cytosol] + hydrogenphosphate [cytosol] | several | - | Q9U_RS15250 and Q9U_RS15245 and Q9U_RS15250 | -
D-gluconate transport via proton symport, reversible | D-gluconate [extracellular space] + proton [extracellular space] <=> D-gluconate [cytosol] + proton [cytosol] | several | - | - | -
D-glucose transport via ABC system | ATP [cytosol] + D-glucose [extracellular space] + Water [cytosol] => ADP [cytosol] + D-glucose [cytosol] + proton [cytosol] + hydrogenphosphate [cytosol] | several | 3.6.3.17 | (Q9U_RS13950 and Q9U_RS13945 and Q9U_RS13955) or Q9U_RS07610 | -
D-glucose transport via PEP:Pyr PTS | D-glucose [extracellular space] + Phosphoenolpyruvate [cytosol] => D-Glucose 6-phosphate [cytosol] + Pyruvate [cytosol] | several | - | unknown genes and Q9U_RS14490) or (Q9U_RS06520 and unknown genes and Q9U_RS14490 and unknown gene) or ((Q9U_RS04070 or Q9U_RS07705) and (Q9U_RS07705 or Q9U_RS04070)) | -
L-glutamine reversible transport via proton symport | L-glutamine [extracellular space] + proton [extracellular space] <=> L-glutamine [cytosol] + proton [cytosol] | several | - | - | -
L-glutamate transport via proton symport, reversible | L-glutamate [extracellular space] + proton [extracellular space] <=> L-glutamate [cytosol] + proton [cytosol] | several | - | Q9U_RS05680 | -
Glycyl-L-asparagine transport via ABC system | ATP [cytosol] + Glycyl-L-asparagine [extracellular space] + Water [cytosol] => ADP [cytosol] + Glycyl-L-asparagine [cytosol] + proton [cytosol] + hydrogenphosphate [cytosol] | several | - | (Q9U_RS07480 or Q9U_RS17475) or (Q9U_RS17465 or Q9U_RS07470) or (Q9U_RS17480 or Q9U_RS07475) or (Q9U_RS04220 or Q9U_RS15645 or Q9U_RS12425 or Q9U_RS17175 or Q9U_RS07455 or Q9U_RS11055 or Q9U_RS06985 or Q9U_RS09110 or Q9U_RS17370 or Q9U_RS17460) | -
Glycyl-L-aspartate transport via ABC system | ATP [cytosol] + Glycyl-L-aspartate [extracellular space] + Water [cytosol] => ADP [cytosol] + Glycyl-L-aspartate [cytosol] + proton [cytosol] + hydrogenphosphate [cytosol] | several | - | (Q9U_RS07480 or Q9U_RS17475) or (Q9U_RS17465 or Q9U_RS07470) or (Q9U_RS07475 or Q9U_RS17480) or (Q9U_RS09110 or Q9U_RS17460 or Q9U_RS17370 or Q9U_RS07455 or Q9U_RS17175 or Q9U_RS11055 or Q9U_RS06985 or Q9U_RS15645 or Q9U_RS12425 or Q9U_RS04220) | -
Glycine betaine transport via ABC system | ATP [cytosol] + glycine betaine [extracellular space] + Water [cytosol] => ADP [cytosol] + glycine betaine [cytosol] + proton [cytosol] + hydrogenphosphate [cytosol] | several | - | (Q9U_RS15245 and Q9U_RS15250 and Q9U_RS15250) or Q9U_RS06340 or Q9U_RS06345 or Q9U_RS15245 | -
Gly-Cys ABC transporter | ATP [cytosol] + Gly-Cys [extracellular space] + Water [cytosol] => ADP [cytosol] + Gly-Cys [cytosol] + proton [cytosol] + hydrogenphosphate [cytosol] | several | - | (Q9U_RS17475 or Q9U_RS07480) or (Q9U_RS07470 or Q9U_RS17465) or (Q9U_RS17480 or Q9U_RS07475) or (Q9U_RS06985 or Q9U_RS11055 or Q9U_RS17175 or Q9U_RS07455 or Q9U_RS17370 or Q9U_RS17460 or Q9U_RS09110 or Q9U_RS04220 or Q9U_RS12425 or Q9U_RS15645) | -
Glycerol Transport via Channel | Glycerol [cytosol] <=> Glycerol [extracellular space] | several | - | Q9U_RS12715 or Q9U_RS12925 | -
Glycyl-L-glutamine transport via ABC system | ATP [cytosol] + Glycyl-L-glutamine [extracellular space] + Water [cytosol] => ADP [cytosol] + Glycyl-L-glutamine [cytosol] + proton [cytosol] + hydrogenphosphate [cytosol] | several | - | (Q9U_RS07480 or Q9U_RS17475) or (Q9U_RS07470 or Q9U_RS17465) or (Q9U_RS17480 or Q9U_RS07475) or (Q9U_RS04220 or Q9U_RS12425 or Q9U_RS15645 or Q9U_RS11055 or Q9U_RS06985 or Q9U_RS07455 or Q9U_RS17175 or Q9U_RS17460 or Q9U_RS17370 or Q9U_RS09110) | -
Glycyl-L-glutamate transport via ABC system | ATP [cytosol] + Glycyl-L-glutamate [extracellular space] + Water [cytosol] => ADP [cytosol] + Glycyl-L-glutamate [cytosol] + proton [cytosol] + hydrogenphosphate [cytosol] | several | - | (Q9U_RS07480 or Q9U_RS17475) or (Q9U_RS17465 or Q9U_RS07470) or (Q9U_RS07475 or Q9U_RS17480) or (Q9U_RS11055 or Q9U_RS06985 or Q9U_RS07455 or Q9U_RS17175 or Q9U_RS17460 or Q9U_RS17370 or Q9U_RS09110 or Q9U_RS04220 or Q9U_RS12425 or Q9U_RS15645) | -
Transport of Glycylleucine by the Apical Pept1 Amino Acid Transporters | Glycylleucine [extracellular space] + proton [extracellular space] => Glycylleucine [cytosol] + proton [cytosol] | several | - | (Q9U_RS07480 or Q9U_RS17475) or (Q9U_RS07470 or Q9U_RS17465) or (Q9U_RS07475 or Q9U_RS17480) or (Q9U_RS11055 or Q9U_RS06985 or Q9U_RS07455 or Q9U_RS17175 or Q9U_RS17460 or Q9U_RS17370 or Q9U_RS09110 or Q9U_RS04220 or Q9U_RS12425 or Q9U_RS15645) | -
Glycyl-L-methionine transport via ABC system | ATP [cytosol] + Glycyl-L-methionine [extracellular space] + Water [cytosol] => ADP [cytosol] + Glycyl-L-methionine [cytosol] + proton [cytosol] + hydrogenphosphate [cytosol] | several | - | (Q9U_RS17475 or Q9U_RS07480) or (Q9U_RS07470 or Q9U_RS17465) or (Q9U_RS07475 or Q9U_RS17480) or (Q9U_RS15645 or Q9U_RS12425 or Q9U_RS04220 or Q9U_RS09110 or Q9U_RS17370 or Q9U_RS17460 or Q9U_RS17175 or Q9U_RS07455 or Q9U_RS11055 or Q9U_RS06985) | -